Transport reactions in Homo sapiens (part 7 of 20)
Subsystem of blankName (saracardoso/Metabolic_Models), a genome-scale metabolic model of Homo sapiens. It holds 4034 reactions and 586 genes.

1042. MAR05071
   lysine [extracellular] → lysine [cytosol]
   Genes: SLC7A2 or SLC38A4 or SLC7A1 or SLC7A3
   Evidence: PMID 17466261, 7718542, 10049700, 10072483, 10391915, 10574970, 11004451, 11311135, 11389679, 11557028, 11564694, 11742812, 11827462, 12117417, 12824232, 14574404, 14770310, 7690540, 9751058, 9759917, 12883891, 16288981, 1904693, 4424190, 6432599, 9868191, 15465786, 16082501 Closed in the default model.

1043. MAR05842
   lysine [cytosol] + Na+ [extracellular] + serine [extracellular] → lysine [extracellular] + Na+ [cytosol] + serine [cytosol]
   Genes: SLC7A6 or SLC3A1 or SLC7A7
   Evidence: PMID 14770309, 14770310 Closed in the default model.

1044. MAR05910
   lysine [extracellular] + serine [cytosol] → lysine [cytosol] + serine [extracellular]
   Genes: SLC7A9 and SLC7A6 and SLC3A1
   Evidence: PMID 14770309, 14770310

1045. MAR05847
   lysine [cytosol] + methionine [extracellular] + Na+ [extracellular] → lysine [extracellular] + methionine [cytosol] + Na+ [cytosol]
   Genes: SLC7A6
   Evidence: PMID 14770309, 14770310

1046. MAR05911
   lysine [extracellular] + methionine [cytosol] → lysine [cytosol] + methionine [extracellular]
   Genes: SLC7A9 and SLC7A6 and SLC3A1
   Evidence: PMID 14770309, 14770310

1047. MAR05852
   lysine [cytosol] + Na+ [extracellular] + tryptophan [extracellular] → lysine [extracellular] + Na+ [cytosol] + tryptophan [cytosol]
   Genes: SLC7A6
   Evidence: PMID 14770309, 14770310

1048. MAR05912
   lysine [extracellular] + tryptophan [cytosol] → lysine [cytosol] + tryptophan [extracellular]
   Genes: SLC7A9 and SLC7A6 and SLC3A1
   Evidence: PMID 14770309, 14770310

1049. MAR05857
   lysine [cytosol] + Na+ [extracellular] + phenylalanine [extracellular] → lysine [extracellular] + Na+ [cytosol] + phenylalanine [cytosol]
   Genes: SLC7A6
   Evidence: PMID 14770309, 14770310

1050. MAR05913
   lysine [extracellular] + phenylalanine [cytosol] → lysine [cytosol] + phenylalanine [extracellular]
   Genes: SLC7A9 and SLC7A6 and SLC3A1
   Evidence: PMID 14770309, 14770310

1051. MAR05862
   lysine [cytosol] + Na+ [extracellular] + tyrosine [extracellular] → lysine [extracellular] + Na+ [cytosol] + tyrosine [cytosol]
   Genes: SLC7A6
   Evidence: PMID 14770309, 14770310

1052. MAR05914
   lysine [extracellular] + tyrosine [cytosol] → lysine [cytosol] + tyrosine [extracellular]
   Genes: SLC7A9 and SLC7A6 and SLC3A1
   Evidence: PMID 14770309, 14770310

1053. MAR05872
   leucine [extracellular] + lysine [cytosol] + Na+ [extracellular] → leucine [cytosol] + lysine [extracellular] + Na+ [cytosol]
   Genes: SLC7A6
   Evidence: PMID 14770309, 14770310

1054. MAR05085
   leucine [cytosol] → leucine [extracellular]
   Genes: (SLC7A8 and SLC3A2) or SLC7A2 or SLC7A5 or SLC36A1 or SLC7A1 or SLC43A1 or SLC7A7 or SLC7A3 or SLC43A2
   Evidence: PMID 12930836, 16288981, 911815, 10049700, 10574970, 11389679, 11557028, 11564694, 12824232, 14574404 Closed in the default model.

1055. MAR05315
   leucine [extracellular] + Na+ [extracellular] → leucine [cytosol] + Na+ [cytosol]
   Genes: SLC7A2 or SLC6A15 or SLC38A1 or SLC38A2 or SLC38A4 or SLC7A1 or SLC7A3 or SLC3A2 or SLC6A19 or SLC6A14
   Evidence: PMID 12930836, 17322374 Closed in the default model.

1056. MAR05505
   leucine [cytosol] + serine [extracellular] ⇌ leucine [extracellular] + serine [cytosol]
   Genes: SLC7A5
   Evidence: PMID 14770309, 14770310

1057. MAR05516
   leucine [cytosol] + methionine [extracellular] ⇌ leucine [extracellular] + methionine [cytosol]
   Genes: SLC7A5 and SLC3A2
   Evidence: PMID 14770309, 14770310

1058. MAR05526
   leucine [cytosol] + tryptophan [extracellular] ⇌ leucine [extracellular] + tryptophan [cytosol]
   Genes: SLC7A5
   Evidence: PMID 14770309, 14770310

1059. MAR05535
   leucine [cytosol] + phenylalanine [extracellular] ⇌ leucine [extracellular] + phenylalanine [cytosol]
   Genes: SLC7A5 or ABCA1
   Evidence: PMID 14770309, 14770310

1060. MAR05543
   leucine [cytosol] + tyrosine [extracellular] ⇌ leucine [extracellular] + tyrosine [cytosol]
   Genes: SLC7A5
   Evidence: PMID 14770309, 14770310

1061. MAR05557
   leucine [cytosol] + proline [extracellular] ⇌ leucine [extracellular] + proline [cytosol]
   Genes: SLC7A5
   Evidence: PMID 14770309, 14770310

1062. MAR05559
   leucine [cytosol] + valine [extracellular] ⇌ leucine [extracellular] + valine [cytosol]
   Genes: SLC7A5
   Evidence: PMID 14770309, 14770310

1063. MAR05560
   leucine [cytosol] + threonine [extracellular] ⇌ leucine [extracellular] + threonine [cytosol]
   Genes: SLC7A5
   Evidence: PMID 14770309, 14770310

1064. MAR05561
   homoserine [cytosol] + leucine [extracellular] ⇌ homoserine [extracellular] + leucine [cytosol]
   Genes: SLC7A5
   Evidence: PMID 14770309, 14770310

1065. MAR05510
   homoserine [cytosol] + serine [extracellular] ⇌ homoserine [extracellular] + serine [cytosol]
   Genes: SLC7A5
   Evidence: PMID 14770309, 14770310

1066. MAR05521
   homoserine [cytosol] + methionine [extracellular] ⇌ homoserine [extracellular] + methionine [cytosol]
   Genes: SLC7A5
   Evidence: PMID 14770309, 14770310

1067. MAR05531
   homoserine [cytosol] + tryptophan [extracellular] ⇌ homoserine [extracellular] + tryptophan [cytosol]
   Genes: SLC7A5 or ABCA1
   Evidence: PMID 14770309, 14770310

1068. MAR05540
   homoserine [cytosol] + phenylalanine [extracellular] ⇌ homoserine [extracellular] + phenylalanine [cytosol]
   Genes: SLC7A5 or ABCA1
   Evidence: PMID 14770309, 14770310

1069. MAR05548
   homoserine [cytosol] + tyrosine [extracellular] ⇌ homoserine [extracellular] + tyrosine [cytosol]
   Genes: SLC7A5
   Evidence: PMID 14770309, 14770310

1070. MAR05566
   homoserine [cytosol] + proline [extracellular] ⇌ homoserine [extracellular] + proline [cytosol]
   Genes: SLC7A5
   Evidence: PMID 14770309, 14770310

1071. MAR05573
   homoserine [cytosol] + valine [extracellular] ⇌ homoserine [extracellular] + valine [cytosol]
   Genes: SLC7A5
   Evidence: PMID 14770309, 14770310

1072. MAR05575
   homoserine [cytosol] + threonine [extracellular] ⇌ homoserine [extracellular] + threonine [cytosol]
   Genes: SLC7A5
   Evidence: PMID 14770309, 14770310

1073. MAR05577
   homoserine [cytosol] + isoleucine [extracellular] ⇌ homoserine [extracellular] + isoleucine [cytosol]
   Genes: SLC7A5
   Evidence: PMID 14770309, 14770310

1074. MAR05800
   homoserine [extracellular] + Na+ [extracellular] + serine [cytosol] → homoserine [cytosol] + Na+ [cytosol] + serine [extracellular]
   Genes: SLC7A6
   Evidence: PMID 14770309, 14770310

1075. MAR05441
   homoserine [cytosol] → homoserine [extracellular]
   Genes: SLC43A1
   Evidence: PMID 12930836, 16288981, 911815, 10049700, 10574970, 11389679, 11557028, 11564694, 12824232, 14574404 Closed in the default model.

1076. MAR05801
   homoserine [extracellular] + methionine [cytosol] + Na+ [extracellular] → homoserine [cytosol] + methionine [extracellular] + Na+ [cytosol]
   Genes: SLC7A6
   Evidence: PMID 14770309, 14770310

1077. MAR05645
   homoserine [cytosol] + Na+ [extracellular] + serine [extracellular] → homoserine [extracellular] + Na+ [cytosol] + serine [cytosol]
   Genes: SLC7A6 or SLC7A5
   Evidence: PMID 14770309, 14770310

1078. MAR05802
   homoserine [extracellular] + Na+ [extracellular] + tryptophan [cytosol] → homoserine [cytosol] + Na+ [cytosol] + tryptophan [extracellular]
   Genes: SLC7A6
   Evidence: PMID 14770309, 14770310

1079. MAR05660
   homoserine [cytosol] + methionine [extracellular] + Na+ [extracellular] → homoserine [extracellular] + methionine [cytosol] + Na+ [cytosol]
   Genes: SLC7A6 or SLC7A5
   Evidence: PMID 14770309, 14770310

1080. MAR05803
   homoserine [extracellular] + Na+ [extracellular] + phenylalanine [cytosol] → homoserine [cytosol] + Na+ [cytosol] + phenylalanine [extracellular]
   Genes: SLC7A6
   Evidence: PMID 14770309, 14770310

1081. MAR05675
   homoserine [cytosol] + Na+ [extracellular] + tryptophan [extracellular] → homoserine [extracellular] + Na+ [cytosol] + tryptophan [cytosol]
   Genes: SLC7A6 or SLC7A5
   Evidence: PMID 14770309, 14770310

1082. MAR05804
   homoserine [extracellular] + Na+ [extracellular] + tyrosine [cytosol] → homoserine [cytosol] + Na+ [cytosol] + tyrosine [extracellular]
   Genes: SLC7A6
   Evidence: PMID 14770309, 14770310

1083. MAR05690
   homoserine [cytosol] + Na+ [extracellular] + phenylalanine [extracellular] → homoserine [extracellular] + Na+ [cytosol] + phenylalanine [cytosol]
   Genes: SLC7A6
   Evidence: PMID 14770309, 14770310

1084. MAR05806
   homoserine [extracellular] + leucine [cytosol] + Na+ [extracellular] → homoserine [cytosol] + leucine [extracellular] + Na+ [cytosol]
   Genes: SLC7A6
   Evidence: PMID 14770309, 14770310

1085. MAR05705
   homoserine [cytosol] + Na+ [extracellular] + tyrosine [extracellular] → homoserine [extracellular] + Na+ [cytosol] + tyrosine [cytosol]
   Genes: SLC7A6
   Evidence: PMID 14770309, 14770310

1086. MAR05807
   homoserine [extracellular] + Na+ [extracellular] + proline [cytosol] → homoserine [cytosol] + Na+ [cytosol] + proline [extracellular]
   Genes: SLC7A6
   Evidence: PMID 14770309, 14770310

1087. MAR05735
   homoserine [cytosol] + leucine [extracellular] + Na+ [extracellular] → homoserine [extracellular] + leucine [cytosol] + Na+ [cytosol]
   Genes: SLC7A6
   Evidence: PMID 14770309, 14770310

1088. MAR05809
   homoserine [extracellular] + Na+ [extracellular] + valine [cytosol] → homoserine [cytosol] + Na+ [cytosol] + valine [extracellular]
   Genes: SLC7A6
   Evidence: PMID 14770309, 14770310

1089. MAR05750
   homoserine [cytosol] + Na+ [extracellular] + proline [extracellular] → homoserine [extracellular] + Na+ [cytosol] + proline [cytosol]
   Genes: SLC7A6
   Evidence: PMID 14770309, 14770310

1090. MAR05810
   homoserine [extracellular] + Na+ [extracellular] + threonine [cytosol] → homoserine [cytosol] + Na+ [cytosol] + threonine [extracellular]
   Genes: SLC7A6
   Evidence: PMID 14770309, 14770310

1091. MAR05780
   homoserine [cytosol] + Na+ [extracellular] + valine [extracellular] → homoserine [extracellular] + Na+ [cytosol] + valine [cytosol]
   Genes: SLC7A6
   Evidence: PMID 14770309, 14770310

1092. MAR05811
   homoserine [extracellular] + isoleucine [cytosol] + Na+ [extracellular] → homoserine [cytosol] + isoleucine [extracellular] + Na+ [cytosol]
   Genes: SLC7A6
   Evidence: PMID 14770309, 14770310

1093. MAR05795
   homoserine [cytosol] + Na+ [extracellular] + threonine [extracellular] → homoserine [extracellular] + Na+ [cytosol] + threonine [cytosol]
   Genes: SLC7A6
   Evidence: PMID 14770309, 14770310

1094. MAR05897
   homoserine [extracellular] + lysine [cytosol] + Na+ [extracellular] → homoserine [cytosol] + lysine [extracellular] + Na+ [cytosol]
   Genes: SLC7A6
   Evidence: PMID 14770309, 14770310

1095. MAR05826
   homoserine [cytosol] + isoleucine [extracellular] + Na+ [extracellular] → homoserine [extracellular] + isoleucine [cytosol] + Na+ [cytosol]
   Genes: SLC7A6
   Evidence: PMID 14770309, 14770310

1096. MAR05899
   homoserine [extracellular] + Na+ [extracellular] + ornithine [cytosol] → homoserine [cytosol] + Na+ [cytosol] + ornithine [extracellular]
   Genes: SLC7A6
   Evidence: PMID 14770309, 14770310

1097. MAR05921
   homoserine [cytosol] + lysine [extracellular] → homoserine [extracellular] + lysine [cytosol]
   Genes: SLC7A9 and SLC7A6 and SLC3A1
   Evidence: PMID 14770309, 14770310

1098. MAR06379
   homoserine [extracellular] + Na+ [extracellular] → homoserine [cytosol] + Na+ [cytosol]
   Genes: SLC7A2 or SLC7A1 or SLC7A3
   Evidence: PMID 12845534, 10823827, 11452978, 15632147 Closed in the default model.

1099. MAR05953
   homoserine [cytosol] + ornithine [extracellular] → homoserine [extracellular] + ornithine [cytosol]
   Genes: SLC7A9 and SLC7A6 and SLC3A1
   Evidence: PMID 14770309, 14770310

1100. MAR06383
   H+ [cytosol] + homoserine [extracellular] + Na+ [extracellular] → H+ [extracellular] + homoserine [cytosol] + Na+ [cytosol]
   Genes: SLC7A2 or SLC7A1 or SLC7A3
   Evidence: PMID 12845534 Closed in the default model.

1101. MAR05844
   Na+ [extracellular] + ornithine [cytosol] + serine [extracellular] → Na+ [cytosol] + ornithine [extracellular] + serine [cytosol]
   Genes: SLC7A6
   Evidence: PMID 14770309, 14770310

1102. MAR05094
   ornithine [extracellular] → ornithine [cytosol]
   Genes: SLC7A2 or SLC38A4 or SLC7A1 or SLC7A3
   Evidence: PMID 14770310, 11004451, 15465786, 16082501, 17466261, 7718542, 10049700, 10072483, 10391915, 10574970, 11311135, 11389679, 11557028, 11564694, 11742812, 11827462, 12117417, 12824232, 14574404, 7690540, 9751058, 9759917, 12883891, 16288981, 1904693, 4424190, 6432599, 9868191 Closed in the default model.

1103. MAR05849
   methionine [extracellular] + Na+ [extracellular] + ornithine [cytosol] → methionine [cytosol] + Na+ [cytosol] + ornithine [extracellular]
   Genes: SLC7A6
   Evidence: PMID 14770309, 14770310

1104. MAR05500
   methionine [cytosol] + serine [extracellular] ⇌ methionine [extracellular] + serine [cytosol]
   Genes: SLC7A5
   Evidence: PMID 14770309, 14770310

1105. MAR05512
   methionine [cytosol] + tryptophan [extracellular] ⇌ methionine [extracellular] + tryptophan [cytosol]
   Genes: SLC7A5
   Evidence: PMID 14770309, 14770310

1106. MAR05513
   methionine [cytosol] + phenylalanine [extracellular] ⇌ methionine [extracellular] + phenylalanine [cytosol]
   Genes: SLC7A5
   Evidence: PMID 14770309, 14770310

1107. MAR05514
   methionine [cytosol] + tyrosine [extracellular] ⇌ methionine [extracellular] + tyrosine [cytosol]
   Genes: SLC7A5
   Evidence: PMID 14770309, 14770310

1108. MAR05517
   methionine [cytosol] + proline [extracellular] ⇌ methionine [extracellular] + proline [cytosol]
   Genes: SLC7A5
   Evidence: PMID 14770309, 14770310

1109. MAR05519
   methionine [cytosol] + valine [extracellular] ⇌ methionine [extracellular] + valine [cytosol]
   Genes: SLC7A5
   Evidence: PMID 14770309, 14770310

1110. MAR05520
   methionine [cytosol] + threonine [extracellular] ⇌ methionine [extracellular] + threonine [cytosol]
   Genes: SLC7A5
   Evidence: PMID 14770309, 14770310

1111. MAR05522
   isoleucine [cytosol] + methionine [extracellular] ⇌ isoleucine [extracellular] + methionine [cytosol]
   Genes: SLC7A5
   Evidence: PMID 14770309, 14770310

1112. MAR05511
   isoleucine [cytosol] + serine [extracellular] ⇌ isoleucine [extracellular] + serine [cytosol]
   Genes: SLC7A5
   Evidence: PMID 14770309, 14770310

1113. MAR05532
   isoleucine [cytosol] + tryptophan [extracellular] ⇌ isoleucine [extracellular] + tryptophan [cytosol]
   Genes: SLC7A5 or ABCA1
   Evidence: PMID 14770309, 14770310

1114. MAR05541
   isoleucine [cytosol] + phenylalanine [extracellular] ⇌ isoleucine [extracellular] + phenylalanine [cytosol]
   Genes: SLC7A5 or ABCA1
   Evidence: PMID 14770309, 14770310

1115. MAR05549
   isoleucine [cytosol] + tyrosine [extracellular] ⇌ isoleucine [extracellular] + tyrosine [cytosol]
   Genes: SLC7A5
   Evidence: PMID 14770309, 14770310

1116. MAR05562
   isoleucine [cytosol] + leucine [extracellular] ⇌ isoleucine [extracellular] + leucine [cytosol]
   Genes: SLC7A5
   Evidence: PMID 14770309, 14770310

1117. MAR05567
   isoleucine [cytosol] + proline [extracellular] ⇌ isoleucine [extracellular] + proline [cytosol]
   Genes: SLC7A5
   Evidence: PMID 14770309, 14770310

1118. MAR05574
   isoleucine [cytosol] + valine [extracellular] ⇌ isoleucine [extracellular] + valine [cytosol]
   Genes: SLC7A5
   Evidence: PMID 14770309, 14770310

1119. MAR05576
   isoleucine [cytosol] + threonine [extracellular] ⇌ isoleucine [extracellular] + threonine [cytosol]
   Genes: SLC7A5
   Evidence: PMID 14770309, 14770310

1120. MAR05815
   isoleucine [extracellular] + Na+ [extracellular] + serine [cytosol] → isoleucine [cytosol] + Na+ [cytosol] + serine [extracellular]
   Genes: SLC7A6
   Evidence: PMID 14770309, 14770310

1121. MAR05646
   isoleucine [cytosol] + Na+ [extracellular] + serine [extracellular] → isoleucine [extracellular] + Na+ [cytosol] + serine [cytosol]
   Genes: SLC7A6 or SLC7A5
   Evidence: PMID 14770309, 14770310

1122. MAR05816
   isoleucine [extracellular] + methionine [cytosol] + Na+ [extracellular] → isoleucine [cytosol] + methionine [extracellular] + Na+ [cytosol]
   Genes: SLC7A6
   Evidence: PMID 14770309, 14770310

1123. MAR05661
   isoleucine [cytosol] + methionine [extracellular] + Na+ [extracellular] → isoleucine [extracellular] + methionine [cytosol] + Na+ [cytosol]
   Genes: SLC7A6 or SLC7A5
   Evidence: PMID 14770309, 14770310

1124. MAR05817
   isoleucine [extracellular] + Na+ [extracellular] + tryptophan [cytosol] → isoleucine [cytosol] + Na+ [cytosol] + tryptophan [extracellular]
   Genes: SLC7A6
   Evidence: PMID 14770309, 14770310

1125. MAR05676
   isoleucine [cytosol] + Na+ [extracellular] + tryptophan [extracellular] → isoleucine [extracellular] + Na+ [cytosol] + tryptophan [cytosol]
   Genes: SLC7A6 or SLC7A5
   Evidence: PMID 14770309, 14770310

1126. MAR05818
   isoleucine [extracellular] + Na+ [extracellular] + phenylalanine [cytosol] → isoleucine [cytosol] + Na+ [cytosol] + phenylalanine [extracellular]
   Genes: SLC7A6
   Evidence: PMID 14770309, 14770310

1127. MAR05691
   isoleucine [cytosol] + Na+ [extracellular] + phenylalanine [extracellular] → isoleucine [extracellular] + Na+ [cytosol] + phenylalanine [cytosol]
   Genes: SLC7A6
   Evidence: PMID 14770309, 14770310

1128. MAR05819
   isoleucine [extracellular] + Na+ [extracellular] + tyrosine [cytosol] → isoleucine [cytosol] + Na+ [cytosol] + tyrosine [extracellular]
   Genes: SLC7A6
   Evidence: PMID 14770309, 14770310

1129. MAR05706
   isoleucine [cytosol] + Na+ [extracellular] + tyrosine [extracellular] → isoleucine [extracellular] + Na+ [cytosol] + tyrosine [cytosol]
   Genes: SLC7A6
   Evidence: PMID 14770309, 14770310

1130. MAR05821
   isoleucine [extracellular] + leucine [cytosol] + Na+ [extracellular] → isoleucine [cytosol] + leucine [extracellular] + Na+ [cytosol]
   Genes: SLC7A6
   Evidence: PMID 14770309, 14770310

1131. MAR05736
   isoleucine [cytosol] + leucine [extracellular] + Na+ [extracellular] → isoleucine [extracellular] + leucine [cytosol] + Na+ [cytosol]
   Genes: SLC7A6
   Evidence: PMID 14770309, 14770310

1132. MAR05822
   isoleucine [extracellular] + Na+ [extracellular] + proline [cytosol] → isoleucine [cytosol] + Na+ [cytosol] + proline [extracellular]
   Genes: SLC7A6
   Evidence: PMID 14770309, 14770310

1133. MAR05751
   isoleucine [cytosol] + Na+ [extracellular] + proline [extracellular] → isoleucine [extracellular] + Na+ [cytosol] + proline [cytosol]
   Genes: SLC7A6
   Evidence: PMID 14770309, 14770310

1134. MAR05824
   isoleucine [extracellular] + Na+ [extracellular] + valine [cytosol] → isoleucine [cytosol] + Na+ [cytosol] + valine [extracellular]
   Genes: SLC7A6
   Evidence: PMID 14770309, 14770310

1135. MAR05781
   isoleucine [cytosol] + Na+ [extracellular] + valine [extracellular] → isoleucine [extracellular] + Na+ [cytosol] + valine [cytosol]
   Genes: SLC7A6
   Evidence: PMID 14770309, 14770310

1136. MAR05825
   isoleucine [extracellular] + Na+ [extracellular] + threonine [cytosol] → isoleucine [cytosol] + Na+ [cytosol] + threonine [extracellular]
   Genes: SLC7A6
   Evidence: PMID 14770309, 14770310

1137. MAR05796
   isoleucine [cytosol] + Na+ [extracellular] + threonine [extracellular] → isoleucine [extracellular] + Na+ [cytosol] + threonine [cytosol]
   Genes: SLC7A6
   Evidence: PMID 14770309, 14770310

1138. MAR05902
   isoleucine [extracellular] + lysine [cytosol] + Na+ [extracellular] → isoleucine [cytosol] + lysine [extracellular] + Na+ [cytosol]
   Genes: SLC7A6
   Evidence: PMID 14770309, 14770310

1139. MAR05922
   isoleucine [cytosol] + lysine [extracellular] → isoleucine [extracellular] + lysine [cytosol]
   Genes: SLC7A9 and SLC7A6 and SLC3A1
   Evidence: PMID 14770309, 14770310

1140. MAR05904
   isoleucine [extracellular] + Na+ [extracellular] + ornithine [cytosol] → isoleucine [cytosol] + Na+ [cytosol] + ornithine [extracellular]
   Genes: SLC7A6
   Evidence: PMID 14770309, 14770310

1141. MAR05954
   isoleucine [cytosol] + ornithine [extracellular] → isoleucine [extracellular] + ornithine [cytosol]
   Genes: SLC7A9 and SLC7A6 and SLC3A1
   Evidence: PMID 14770309, 14770310

1142. MAR09594
   chloride [extracellular] + isoleucine [extracellular] + 2 Na+ [extracellular] → chloride [cytosol] + isoleucine [cytosol] + 2 Na+ [cytosol]
   Genes: SLC6A9 or SLC6A14 Closed in the default model.

1143. MAR05107
   isoleucine [cytosol] + H+ [inner mitochondria] → H+ [mitochondria] + isoleucine [mitochondria] Closed in the default model.

1144. Transport of Isoleucine, Mitochondrial, EC 1.1.1.42
   isoleucine [cytosol] ⇌ isoleucine [mitochondria]
   Evidence: PMID 11004451

1145. Iso-Leucine Transport by B0At3
   chloride [extracellular] + isoleucine [extracellular] + Na+ [extracellular] → chloride [cytosol] + isoleucine [cytosol] + Na+ [cytosol]
   Genes: CLTRN and SLC6A18 Closed in the default model.

1146. MAR05854
   Na+ [extracellular] + ornithine [cytosol] + tryptophan [extracellular] → Na+ [cytosol] + ornithine [extracellular] + tryptophan [cytosol]
   Genes: SLC7A6
   Evidence: PMID 14770309, 14770310

1147. MAR05942
   ornithine [extracellular] + serine [cytosol] → ornithine [cytosol] + serine [extracellular]
   Genes: SLC7A9 and SLC7A6 and SLC3A1
   Evidence: PMID 14770309, 14770310

1148. MAR05859
   Na+ [extracellular] + ornithine [cytosol] + phenylalanine [extracellular] → Na+ [cytosol] + ornithine [extracellular] + phenylalanine [cytosol]
   Genes: SLC7A6
   Evidence: PMID 14770309, 14770310

1149. MAR05943
   methionine [cytosol] + ornithine [extracellular] → methionine [extracellular] + ornithine [cytosol]
   Genes: SLC7A9 and SLC7A6 and SLC3A1
   Evidence: PMID 14770309, 14770310

1150. MAR05650
   methionine [extracellular] + Na+ [extracellular] + serine [cytosol] → methionine [cytosol] + Na+ [cytosol] + serine [extracellular]
   Genes: SLC7A6 or SLC7A5
   Evidence: PMID 14770309, 14770310

1151. MAR05635
   methionine [cytosol] + Na+ [extracellular] + serine [extracellular] → methionine [extracellular] + Na+ [cytosol] + serine [cytosol]
   Genes: SLC7A6 or SLC7A5
   Evidence: PMID 14770309, 14770310

1152. MAR05651
   methionine [extracellular] + Na+ [extracellular] + tryptophan [cytosol] → methionine [cytosol] + Na+ [cytosol] + tryptophan [extracellular]
   Genes: SLC7A6 or SLC7A5
   Evidence: PMID 14770309, 14770310

1153. MAR05666
   methionine [cytosol] + Na+ [extracellular] + tryptophan [extracellular] → methionine [extracellular] + Na+ [cytosol] + tryptophan [cytosol]
   Genes: SLC7A6 or SLC7A5
   Evidence: PMID 14770309, 14770310

1154. MAR05652
   methionine [extracellular] + Na+ [extracellular] + phenylalanine [cytosol] → methionine [cytosol] + Na+ [cytosol] + phenylalanine [extracellular]
   Genes: SLC7A6 or SLC7A5
   Evidence: PMID 14770309, 14770310

1155. MAR05681
   methionine [cytosol] + Na+ [extracellular] + phenylalanine [extracellular] → methionine [extracellular] + Na+ [cytosol] + phenylalanine [cytosol]
   Genes: SLC7A6
   Evidence: PMID 14770309, 14770310

1156. MAR05653
   methionine [extracellular] + Na+ [extracellular] + tyrosine [cytosol] → methionine [cytosol] + Na+ [cytosol] + tyrosine [extracellular]
   Genes: SLC7A6 or SLC7A5
   Evidence: PMID 14770309, 14770310

1157. MAR05696
   methionine [cytosol] + Na+ [extracellular] + tyrosine [extracellular] → methionine [extracellular] + Na+ [cytosol] + tyrosine [cytosol]
   Genes: SLC7A6
   Evidence: PMID 14770309, 14770310

1158. MAR05655
   leucine [cytosol] + methionine [extracellular] + Na+ [extracellular] → leucine [extracellular] + methionine [cytosol] + Na+ [cytosol]
   Genes: SLC7A6 or SLC7A5
   Evidence: PMID 14770309, 14770310

1159. MAR05725
   leucine [extracellular] + Na+ [extracellular] + serine [cytosol] → leucine [cytosol] + Na+ [cytosol] + serine [extracellular]
   Genes: SLC7A6
   Evidence: PMID 14770309, 14770310

1160. MAR05640
   leucine [cytosol] + Na+ [extracellular] + serine [extracellular] → leucine [extracellular] + Na+ [cytosol] + serine [cytosol]
   Genes: SLC7A6 or SLC7A5
   Evidence: PMID 14770309, 14770310

1161. MAR05726
   leucine [extracellular] + methionine [cytosol] + Na+ [extracellular] → leucine [cytosol] + methionine [extracellular] + Na+ [cytosol]
   Genes: SLC7A6
   Evidence: PMID 14770309, 14770310

1162. MAR05670
   leucine [cytosol] + Na+ [extracellular] + tryptophan [extracellular] → leucine [extracellular] + Na+ [cytosol] + tryptophan [cytosol]
   Genes: SLC7A6 or SLC7A5
   Evidence: PMID 14770309, 14770310

1163. MAR05727
   leucine [extracellular] + Na+ [extracellular] + tryptophan [cytosol] → leucine [cytosol] + Na+ [cytosol] + tryptophan [extracellular]
   Genes: SLC7A6
   Evidence: PMID 14770309, 14770310

1164. MAR05685
   leucine [cytosol] + Na+ [extracellular] + phenylalanine [extracellular] → leucine [extracellular] + Na+ [cytosol] + phenylalanine [cytosol]
   Genes: SLC7A6
   Evidence: PMID 14770309, 14770310

1165. MAR05728
   leucine [extracellular] + Na+ [extracellular] + phenylalanine [cytosol] → leucine [cytosol] + Na+ [cytosol] + phenylalanine [extracellular]
   Genes: SLC7A6
   Evidence: PMID 14770309, 14770310

1166. MAR05700
   leucine [cytosol] + Na+ [extracellular] + tyrosine [extracellular] → leucine [extracellular] + Na+ [cytosol] + tyrosine [cytosol]
   Genes: SLC7A6
   Evidence: PMID 14770309, 14770310

1167. MAR05729
   leucine [extracellular] + Na+ [extracellular] + tyrosine [cytosol] → leucine [cytosol] + Na+ [cytosol] + tyrosine [extracellular]
   Genes: SLC7A6
   Evidence: PMID 14770309, 14770310

1168. MAR05746
   leucine [cytosol] + Na+ [extracellular] + proline [extracellular] → leucine [extracellular] + Na+ [cytosol] + proline [cytosol]
   Genes: SLC7A6
   Evidence: PMID 14770309, 14770310

1169. MAR05731
   leucine [extracellular] + Na+ [extracellular] + proline [cytosol] → leucine [cytosol] + Na+ [cytosol] + proline [extracellular]
   Genes: SLC7A6
   Evidence: PMID 14770309, 14770310

1170. MAR05776
   leucine [cytosol] + Na+ [extracellular] + valine [extracellular] → leucine [extracellular] + Na+ [cytosol] + valine [cytosol]
   Genes: SLC7A6
   Evidence: PMID 14770309, 14770310

1171. MAR05733
   leucine [extracellular] + Na+ [extracellular] + valine [cytosol] → leucine [cytosol] + Na+ [cytosol] + valine [extracellular]
   Genes: SLC7A6
   Evidence: PMID 14770309, 14770310

1172. MAR05791
   leucine [cytosol] + Na+ [extracellular] + threonine [extracellular] → leucine [extracellular] + Na+ [cytosol] + threonine [cytosol]
   Genes: SLC7A6
   Evidence: PMID 14770309, 14770310

1173. MAR05734
   leucine [extracellular] + Na+ [extracellular] + threonine [cytosol] → leucine [cytosol] + Na+ [cytosol] + threonine [extracellular]
   Genes: SLC7A6
   Evidence: PMID 14770309, 14770310

1174. MAR05916
   leucine [cytosol] + lysine [extracellular] → leucine [extracellular] + lysine [cytosol]
   Genes: SLC7A9 and SLC7A6 and SLC3A1
   Evidence: PMID 14770309, 14770310

1175. MAR05874
   leucine [extracellular] + Na+ [extracellular] + ornithine [cytosol] → leucine [cytosol] + Na+ [cytosol] + ornithine [extracellular]
   Genes: SLC7A6
   Evidence: PMID 14770309, 14770310

1176. MAR05948
   leucine [cytosol] + ornithine [extracellular] → leucine [extracellular] + ornithine [cytosol]
   Genes: SLC7A9 and SLC7A6 and SLC3A1
   Evidence: PMID 14770309, 14770310

1177. MAR09595
   chloride [extracellular] + leucine [extracellular] + 2 Na+ [extracellular] → chloride [cytosol] + leucine [cytosol] + 2 Na+ [cytosol]
   Genes: SLC6A9 or SLC6A14 Closed in the default model.

1178. MAR05109
   leucine [cytosol] + H+ [inner mitochondria] → H+ [mitochondria] + leucine [mitochondria] Closed in the default model.

1179. Transport of L-Leucine, Mitochondrial, EC 1.1.1.28
   leucine [cytosol] ⇌ leucine [mitochondria]
   Evidence: PMID 11004451

1180. Transport of 3, 4-Dihydroxy-L-Phenylalanine by Lat1 in Association with 4F2Hc, Across the Apical Surface of the Membranes
   L-dopa [extracellular] + leucine [cytosol] → L-dopa [cytosol] + leucine [extracellular]
   Genes: SLC7A5 and SLC3A2
   Evidence: PMID 19035290, 12634921, 11901210

1181. MAR08081
   L-dopa [cytosol] → L-dopa [extracellular]
   Genes: SLC16A10 Closed in the default model.

1182. Transport of L-Kynurenine, EC 5.1.3.1
   leucine [cytosol] + kynurenine [extracellular] ⇌ kynurenine [cytosol] + leucine [extracellular]
   Genes: SLC43A1

1183. Leucine Transport by B0At3
   chloride [extracellular] + leucine [extracellular] + Na+ [extracellular] → chloride [cytosol] + leucine [cytosol] + Na+ [cytosol]
   Genes: CLTRN and SLC6A18 Closed in the default model.

1184. Transport of L-Cystine in Exchange of L-Leucine by B0, +At Transporter
   cystine [extracellular] + leucine [cytosol] → cystine [cytosol] + leucine [extracellular]
   Genes: SLC7A9 and SLC3A1
   Evidence: PMID 10958334, 19184091, 18195088, 11546643 Closed in the default model.

1185. Transport of 3-O-Methyldopa
   leucine [cytosol] + 3-O-methyldopa [extracellular] ⇌ 3-O-methyldopa [cytosol] + leucine [extracellular]
   Evidence: PMID 2095572

1186. Transport of 3-Methoxy-Tyrosine into Mitochondrial
   3-O-methyldopa [cytosol] → 3-O-methyldopa [mitochondria] Closed in the default model.

1187. Hydrolysis of Leucylleucine
   H2O + Leucylleucine ⇌ 2 leucine  (cytosol)
   Genes: LAP3
   Evidence: PMID 1908238, 1931152

1188. Transport of Methyl-Histidine by System L Transport (Lat1), EC 3.1.1.4
   leucine [cytosol] + 3-Methylhistidine [extracellular] → leucine [extracellular] + 3-Methylhistidine [cytosol]
   Evidence: PMID 2506342 Closed in the default model.

1189. Transport of Methyl-Histidine by System N Transport, EC 3.1.1.4
   Na+ [cytosol] + 3-Methylhistidine [cytosol] ⇌ Na+ [extracellular] + 3-Methylhistidine [extracellular]
   Evidence: PMID 2506342

1190. Transport of Methyl-Histidine by System L Transport (Lat2), EC 3.1.1.4
   phenylalanine [cytosol] + 3-Methylhistidine [extracellular] → phenylalanine [extracellular] + 3-Methylhistidine [cytosol]
   Evidence: PMID 2506342 Closed in the default model.

1191. MAR05319
   Na+ [extracellular] + phenylalanine [extracellular] → Na+ [cytosol] + phenylalanine [cytosol]
   Genes: SLC7A2 or SLC38A1 or SLC38A2 or SLC38A4 or SLC7A1 or SLC7A3 or SLC6A19 or SLC6A14 Closed in the default model.

1192. MAR05082
   phenylalanine [cytosol] → phenylalanine [extracellular]
   Genes: (SLC7A8 and SLC3A2) or SLC7A2 or SLC7A5 or SLC16A10 or SLC36A1 or SLC7A1 or SLC43A1 or SLC7A7 or SLC7A3 or SLC43A2
   Evidence: PMID 12930836, 16288981, 911815, 10049700, 10574970, 11389679, 11557028, 11564694, 12824232, 14574404 Closed in the default model.

1193. MAR05502
   phenylalanine [cytosol] + serine [extracellular] ⇌ phenylalanine [extracellular] + serine [cytosol]
   Genes: SLC7A5
   Evidence: PMID 14770309, 14770310

1194. MAR05523
   phenylalanine [cytosol] + tryptophan [extracellular] ⇌ phenylalanine [extracellular] + tryptophan [cytosol]
   Genes: SLC7A5
   Evidence: PMID 14770309, 14770310

1195. MAR05533
   phenylalanine [cytosol] + tyrosine [extracellular] ⇌ phenylalanine [extracellular] + tyrosine [cytosol]
   Genes: SLC7A5 or ABCA1
   Evidence: PMID 14770309, 14770310

1196. MAR05536
   phenylalanine [cytosol] + proline [extracellular] ⇌ phenylalanine [extracellular] + proline [cytosol]
   Genes: SLC7A5 or ABCA1
   Evidence: PMID 14770309, 14770310

1197. MAR05538
   phenylalanine [cytosol] + valine [extracellular] ⇌ phenylalanine [extracellular] + valine [cytosol]
   Genes: SLC7A5 or ABCA1
   Evidence: PMID 14770309, 14770310

1198. MAR05539
   phenylalanine [cytosol] + threonine [extracellular] ⇌ phenylalanine [extracellular] + threonine [cytosol]
   Genes: SLC7A5 or ABCA1
   Evidence: PMID 14770309, 14770310

1199. MAR05680
   Na+ [extracellular] + phenylalanine [extracellular] + serine [cytosol] → Na+ [cytosol] + phenylalanine [cytosol] + serine [extracellular]
   Genes: SLC7A6
   Evidence: PMID 14770309, 14770310

1200. MAR05637
   Na+ [extracellular] + phenylalanine [cytosol] + serine [extracellular] → Na+ [cytosol] + phenylalanine [extracellular] + serine [cytosol]
   Genes: SLC7A6 or SLC7A5
   Evidence: PMID 14770309, 14770310

1201. MAR05682
   Na+ [extracellular] + phenylalanine [extracellular] + tryptophan [cytosol] → Na+ [cytosol] + phenylalanine [cytosol] + tryptophan [extracellular]
   Genes: SLC7A6
   Evidence: PMID 14770309, 14770310

1202. MAR05667
   Na+ [extracellular] + phenylalanine [cytosol] + tryptophan [extracellular] → Na+ [cytosol] + phenylalanine [extracellular] + tryptophan [cytosol]
   Genes: SLC7A6 or SLC7A5
   Evidence: PMID 14770309, 14770310

1203. MAR05683
   Na+ [extracellular] + phenylalanine [extracellular] + tyrosine [cytosol] → Na+ [cytosol] + phenylalanine [cytosol] + tyrosine [extracellular]
   Genes: SLC7A6
   Evidence: PMID 14770309, 14770310

1204. MAR05698
   Na+ [extracellular] + phenylalanine [cytosol] + tyrosine [extracellular] → Na+ [cytosol] + phenylalanine [extracellular] + tyrosine [cytosol]
   Genes: SLC7A6
   Evidence: PMID 14770309, 14770310

1205. MAR05686
   Na+ [extracellular] + phenylalanine [extracellular] + proline [cytosol] → Na+ [cytosol] + phenylalanine [cytosol] + proline [extracellular]
   Genes: SLC7A6
   Evidence: PMID 14770309, 14770310

1206. MAR05743
   Na+ [extracellular] + phenylalanine [cytosol] + proline [extracellular] → Na+ [cytosol] + phenylalanine [extracellular] + proline [cytosol]
   Genes: SLC7A6
   Evidence: PMID 14770309, 14770310

1207. MAR05688
   Na+ [extracellular] + phenylalanine [extracellular] + valine [cytosol] → Na+ [cytosol] + phenylalanine [cytosol] + valine [extracellular]
   Genes: SLC7A6
   Evidence: PMID 14770309, 14770310

1208. MAR05773
   Na+ [extracellular] + phenylalanine [cytosol] + valine [extracellular] → Na+ [cytosol] + phenylalanine [extracellular] + valine [cytosol]
   Genes: SLC7A6
   Evidence: PMID 14770309, 14770310

1209. MAR05689
   Na+ [extracellular] + phenylalanine [extracellular] + threonine [cytosol] → Na+ [cytosol] + phenylalanine [cytosol] + threonine [extracellular]
   Genes: SLC7A6
   Evidence: PMID 14770309, 14770310

1210. MAR05788
   Na+ [extracellular] + phenylalanine [cytosol] + threonine [extracellular] → Na+ [cytosol] + phenylalanine [extracellular] + threonine [cytosol]
   Genes: SLC7A6
   Evidence: PMID 14770309, 14770310

1211. Transport of L-Phenylalanine by Atb0 Transporter
   chloride [extracellular] + 2 Na+ [extracellular] + phenylalanine [extracellular] → chloride [cytosol] + 2 Na+ [cytosol] + phenylalanine [cytosol]
   Genes: SLC6A14
   Evidence: PMID 18195088 Closed in the default model.

1212. MAR05945
   ornithine [extracellular] + phenylalanine [cytosol] → ornithine [cytosol] + phenylalanine [extracellular]
   Genes: SLC7A9 and SLC7A6 and SLC3A1
   Evidence: PMID 14770309, 14770310

1213. MAR05864
   Na+ [extracellular] + ornithine [cytosol] + tyrosine [extracellular] → Na+ [cytosol] + ornithine [extracellular] + tyrosine [cytosol]
   Genes: SLC7A6
   Evidence: PMID 14770309, 14770310

1214. MAR05944
   ornithine [extracellular] + tryptophan [cytosol] → ornithine [cytosol] + tryptophan [extracellular]
   Genes: SLC7A9 and SLC7A6 and SLC3A1
   Evidence: PMID 14770309, 14770310

1215. MAR05879
   Na+ [extracellular] + ornithine [cytosol] + proline [extracellular] → Na+ [cytosol] + ornithine [extracellular] + proline [cytosol]
   Genes: SLC7A6
   Evidence: PMID 14770309, 14770310

1216. MAR05946
   ornithine [extracellular] + tyrosine [cytosol] → ornithine [cytosol] + tyrosine [extracellular]
   Genes: SLC7A9 and SLC7A6 and SLC3A1
   Evidence: PMID 14770309, 14770310

1217. MAR05889
   Na+ [extracellular] + ornithine [cytosol] + valine [extracellular] → Na+ [cytosol] + ornithine [extracellular] + valine [cytosol]
   Genes: SLC7A6
   Evidence: PMID 14770309, 14770310

1218. MAR05949
   ornithine [extracellular] + proline [cytosol] → ornithine [cytosol] + proline [extracellular]
   Genes: SLC7A9 and SLC7A6 and SLC3A1
   Evidence: PMID 14770309, 14770310

1219. MAR05894
   Na+ [extracellular] + ornithine [cytosol] + threonine [extracellular] → Na+ [cytosol] + ornithine [extracellular] + threonine [cytosol]
   Genes: SLC7A6
   Evidence: PMID 14770309, 14770310

1220. MAR05951
   ornithine [extracellular] + valine [cytosol] → ornithine [cytosol] + valine [extracellular]
   Genes: SLC7A9 and SLC7A6 and SLC3A1
   Evidence: PMID 14770309, 14770310

1221. MAR06301
   lysine [mitochondria] + ornithine [cytosol] + H+ [inner mitochondria] → H+ [mitochondria] + lysine [cytosol] + ornithine [mitochondria]
   Genes: SLC25A15 or SLC25A2
   Evidence: PMID 14598172 Closed in the default model.

1222. MAR05877
   lysine [cytosol] + Na+ [extracellular] + proline [extracellular] → lysine [extracellular] + Na+ [cytosol] + proline [cytosol]
   Genes: SLC7A6
   Evidence: PMID 14770309, 14770310

1223. MAR05917
   lysine [extracellular] + proline [cytosol] → lysine [cytosol] + proline [extracellular]
   Genes: SLC7A9 and SLC7A6 and SLC3A1
   Evidence: PMID 14770309, 14770310

1224. MAR05887
   lysine [cytosol] + Na+ [extracellular] + valine [extracellular] → lysine [extracellular] + Na+ [cytosol] + valine [cytosol]
   Genes: SLC7A6
   Evidence: PMID 14770309, 14770310

1225. MAR05919
   lysine [extracellular] + valine [cytosol] → lysine [cytosol] + valine [extracellular]
   Genes: SLC7A9 and SLC7A6 and SLC3A1
   Evidence: PMID 14770309, 14770310

1226. MAR05892
   lysine [cytosol] + Na+ [extracellular] + threonine [extracellular] → lysine [extracellular] + Na+ [cytosol] + threonine [cytosol]
   Genes: SLC7A6
   Evidence: PMID 14770309, 14770310

1227. MAR05920
   lysine [extracellular] + threonine [cytosol] → lysine [cytosol] + threonine [extracellular]
   Genes: SLC7A9 and SLC7A6 and SLC3A1
   Evidence: PMID 14770309, 14770310